Pathway: Phosphotransferase system (PTS) - Chlamydia psittaci M56
KEGG pathway cpsm02060
Organism: Chlamydia psittaci M56 (Prokaryotes > Bacteria > Chlamydiota > Chlamydia)
Projected from a reference pathway through KEGG orthologs, so not all of it need apply to this organism.
Class: Environmental Information Processing > Membrane transport

Interactions and regulation (reference wiring, genes placed by orthology)
* ptsP activates B602_0362 [ptsH] by phosphorylation.
* Nitrogen is linked to B602_0378 [ptsN]/B602_0379 [ptsN] (relation type not given).

Genes
* ptsP (B602_0363): phosphoenolpyruvate-protein phosphotransferase [K08483; EC 2.7.3.9]
* B602_0362: phosphocarrier, HPr family protein [K02784]
* B602_0378: phosphoenolpyruvate-dependent sugar phosphotransferase system, EIIA 2 family protein [K02806; EC 2.7.1.-]
* B602_0379: DNA binding, excisionase family domain protein [K02806; EC 2.7.1.-]
